Phenylpropanoid biosynthesis in Staphylococcus epidermidis NIHLM001
Subsystem of AGORA2 Staphylococcus epidermidis NIHLM001, a genome-scale metabolic model of Staphylococcus epidermidis NIHLM001, version 2.01. It holds 4 reactions and 2 genes.

- Coniferaldehyde + H2O + NADP+ ⇌ Ferulate + 2 H+ + NADPH in the cytosol. Coniferyl aldehyde:NADP oxidoreductase, encoded by WP_002485649.1 or HMPREF9975_RS05440.
- Coniferaldehyde + H2O + NAD+ ⇌ Ferulate + 2 H+ + NADH in the cytosol. Coniferyl aldehyde:NAD oxidoreductase, encoded by HMPREF9975_RS05440 or WP_002485649.1.
- H2O + NADP+ + Sinapaldehyde ⇌ 2 H+ + NADPH + Sinapate in the cytosol. sinapoyl aldehyde:NADP oxidoreductase, encoded by WP_002485649.1 or HMPREF9975_RS05440.
- H2O + NAD+ + Sinapaldehyde ⇌ 2 H+ + NADH + Sinapate in the cytosol. sinapoyl aldehyde:NAD oxidoreductase, encoded by WP_002485649.1 or HMPREF9975_RS05440.

Genes: WP_002485649.1, HMPREF9975_RS05440